29347.0 (lanl/friendlyNets): Alanine, aspartate and glutamate metabolism
Organism: [Clostridium] scindens
14 reactions and 24 genes.
The model file names no subsystems; reactions are grouped by the subsystem or pathway that their identifiers have in BiGG, VMH, KEGG or MetaCyc, so a group may be only a fragment of its pathway.

- H2O + 2 ATP + CO2 + NH3 → Carbamoylphosphate + 2 ADP + Phosphate + 3 H+ in the cytosol. Carbon-dioxide:ammonia ligase (ADP-forming,carbamate-phosphorylating) (EC 6.3.4.16, 6.3.4.16-), encoded by QYX26041.1.
- H2O + NAD + L-Alanine ⇌ NADH + NH3 + Pyruvate + H+ in the cytosol. L-Alanine:NAD+ oxidoreductase (deaminating) (EC 1.4.1.1), encoded by QYX28118.1 or QYX26283.1.
- L-Asparagine + H2O → NH3 + L-Aspartate in the cytosol. L-Asparagine amidohydrolase (EC 3.5.1.1, 3.5.1.38), encoded by QYX28797.1.
- O2 + H2O + L-Aspartate → NH3 + H2O2 + Oxaloacetate in the cytosol. L-Aspartic acid:oxygen oxidoreductase (deaminating) (EC 1.4.3.16, 1.4.3.2), encoded by QYX26165.1.
- 2-Oxoglutarate + L-Aspartate ⇌ L-Glutamate + Oxaloacetate in the cytosol. L-Aspartate:2-oxoglutarate aminotransferase (EC 2.6.1.1), encoded by QYX28201.1 or QYX28201.1 or QYX26155.1 or QYX25529.1 or QYX25692.1.
- L-Glutamine + D-fructose-6-phosphate ⇌ L-Glutamate + D-Glucosamine phosphate in the cytosol. L-glutamine:D-fructose-6-phosphate isomerase (deaminating) (EC 2.6.1.16), encoded by QYX25896.1.
- H2O + NAD + L-Glutamate ⇌ NADH + NH3 + 2-Oxoglutarate + H+ in the cytosol. L-Glutamate:NAD+ oxidoreductase (deaminating) (EC 1.4.1.2, 1.4.1.3, 1.4.1.4), encoded by QYX26274.1.
- H2O + NADP + L-Glutamate ⇌ NADPH + NH3 + 2-Oxoglutarate + H+ in the cytosol. L-Glutamate:NADP+ oxidoreductase (deaminating) (EC 1.4.1.3, 1.4.1.4), encoded by QYX25719.1 or QYX26274.1 or QYX28533.1 or QYX25949.1 or QYX28534.1.
- NADP + 2 L-Glutamate ⇌ NADPH + 2-Oxoglutarate + L-Glutamine + H+ in the cytosol. L-Glutamate:NADP+ oxidoreductase (transaminating) (EC 1.4.1.13), encoded by QYX28534.1 and (QYX28533.1 or QYX25949.1).
- H2O + L-Glutamine → NH3 + L-Glutamate in the cytosol. L-Glutamine amidohydrolase (EC 3.5.1.2, 3.5.1.38, 6.3.5.4), encoded by QYX28574.1 or QYX25769.1 or QYX27566.1 or QYX28575.1.
- ATP + NH3 + L-Glutamate → ADP + Phosphate + L-Glutamine + H+ in the cytosol. L-Glutamate:ammonia ligase (ADP-forming) (EC 6.3.1.2), encoded by QYX26598.1 or QYX27779.1.
- L-Aspartate ⇌ D-Aspartate in the cytosol. aspartate racemase (EC 5.1.1.13), encoded by QYX28276.1.
- Citrulline + ATP + L-Aspartate → PPi + AMP + 2 H+ + L-Argininosuccinate in the cytosol. L-Citrulline:L-aspartate ligase (AMP-forming) (EC 6.3.4.5), encoded by QYX28155.1.
- L-Argininosuccinate ⇌ L-Arginine + Fumarate in the cytosol. 2-(Nomega-L-arginino)succinate arginine-lyase (fumarate-forming) (EC 4.3.2.1), encoded by QYX25583.1.